EMBL GEMs Alistipes obesi: Murein Recycling
Organism: Alistipes obesi
4 reactions and 8 genes.
The model file names no subsystems; reactions are grouped by the subsystem or pathway that their identifiers have in BiGG, VMH, KEGG or MetaCyc, so a group may be only a fragment of its pathway.

1. L-alanyl-gamma-L-glutamate peptidase (LALGP), EC 3.4.13.18
   L-alanine-L-glutamate + H2O => L-Alanine + L-Glutamate  (cytosol)
   Genes: FMF02_RS10100 [WP_019129915_1]

2. Murein L,D-endopeptidase (murein3px3p) (periplasm) (MLDEP1pp)
   H2O + Two disacharide linked murein units, tripeptide crosslinked tripeptide (A2pm->A2pm) (middle of chain) => Two linked disacharide tripeptide murein units (uncrosslinked, middle of chain)  (periplasm)
   Genes: WP_019129295.1 or WP_019129704.1 or WP_019130753.1 or WP_026074673.1

3. Murein lytic transglycosylase (murein3p3p) (periplasm) (MLTGY3pp)
   Two linked disacharide tripeptide murein units (uncrosslinked, middle of chain) => 2 N-Acetyl-D-glucosamine(anhydrous)N-Acetylmuramyl-tripeptide  (periplasm)
   Genes: WP_019131175.1 or FMF02_RS02975 [WP_026075090_1]

4. N-Acetyl-D-glucosamine(anhydrous)N-Acetylmuramyl-tripeptide amidase (periplasm) (AGM3PApp)
   N-Acetyl-D-glucosamine(anhydrous)N-Acetylmuramyl-tripeptide + H2O => L-alanine-D-glutamate-meso-2,6-diaminoheptanedioate + N-Acetyl-D-glucosamine(anhydrous)N-Acetylmuramic acid  (periplasm)
   Genes: WP_019129265.1